Pathway: Biosynthesis of various alkaloids - Novosphingobium sp. ES2-1
KEGG pathway novo00996
Organism: Novosphingobium sp. ES2-1 (Prokaryotes > Bacteria > Alphaproteobacteria > Novosphingobium)
Derived from the reference map by orthology, which does not show that the pathway is active here.
Only part of this genome's gene assignments is listed here.
Class: Metabolism > Biosynthesis of other secondary metabolites

Reactions
- Feruloyl-CoA => 4-Hydroxy-3-methoxyphenyl-beta-hydroxypropanoyl-CoA. Feruloyl-CoA + H2O <=> 4-Hydroxy-3-methoxyphenyl-beta-hydroxypropanoyl-CoA (R05772, EC 4.1.2.61). Catalysed by feruloyl-CoA hydratase/lyase: IM701_09510.
- 4-Hydroxy-3-methoxyphenyl-beta-hydroxypropanoyl-CoA <=> 4-Hydroxy-3-methoxy-benzaldehyde + Acetyl-CoA (R05773, EC 4.1.2.61). Catalysed by feruloyl-CoA hydratase/lyase: IM701_09510.
